One subsystem of Path2Models BMID000000142397, a genome-scale metabolic model of Listeria monocytogenes SLCC7179: 3 reactions and 4 genes.
The model assigns no subsystems; reactions are grouped by the KEGG pathway of their KEGG reaction, so a group may be only a fragment of its pathway. Arrows are two-way because the pipeline did not curate directions.

1. Benzoyl phosphate phosphohydrolase, EC 3.6.1.7
   H2O + Benzoyl phosphate <=> 2 H(+) + benzoate + phosphate  (intracellular)
   Genes: LMOSLCC7179_1352

2. Acylamide aminohydrolase, EC 3.5.1.13, 3.5.1.4, 3.5.5.1
   H2O + benzamide <=> NH4(+) + benzoate  (intracellular)
   Genes: LMOSLCC7179_0825 or LMOSLCC7179_2573

3. R07833, EC 2.3.1.-
   CoA + 3-hydroxy-5- oxohexanoyl-CoA <=> acetyl-CoA(4-) + (S)-3-hydroxybutanoyl-CoA(4-)  (intracellular)
   Genes: LMOSLCC7179_0419

Subsystem: Aminobenzoate degradation